Pyrimidine metabolism in Gardnerella vaginalis
Subsystem of 2702.190 (emmamglass/Gardnerella_Pangenome), a genome-scale metabolic model of Gardnerella vaginalis. It holds 38 reactions and 54 genes.
The model file names no subsystems; reactions are grouped by the subsystem or pathway that their identifiers have in BiGG, VMH, KEGG or MetaCyc, so a group may be only a fragment of its pathway.
Gene identifiers with a prefix, such as gvh:HMPREF9231_1282, appear to be sequence matches in KEGG and can belong to other species.

1. Deoxycytidine Triphosphate:Dna Deoxynucleotidyltransferase (Dna-Directed) (rxn05818_c), EC 2.7.7.7
   PPi -> dCTP  (cytosol)
   Genes: gvh:HMPREF9231_1282 or hho:HydHO_0530 or gvg:HMPREF0421_20562 or gvh:HMPREF9231_0826 or sphd:HY78_02190 or gvg:HMPREF0421_20519 or sti:Sthe_0940 or gvg:HMPREF0421_21184 or doe:DENOEST_3259 or gvh:HMPREF9231_0002 or gvg:HMPREF0421_20044 or gvg:HMPREF0421_20127

2. Dctp Deaminase (rxn32567_c), EC 3.5.4.13
   H2O + H+ + dCTP <-> NH3 + dUTP  (cytosol)
   Genes: gvh:HMPREF9231_0072

3. Dutp Pyrophosphatase (rxn32257_c), EC 3.6.1.19, 3.6.1.23
   dUTP + H2O -> PPi + 2 H+ + dUMP  (cytosol)
   Genes: gvh:HMPREF9231_1158 or gvg:HMPREF0421_20398 or cst:CLOST_0588 or gvg:HMPREF0421_20624

4. 5'-Nucleotidase (Dump) (rxn29956_c), EC 3.1.3.5
   dUMP + H2O -> Deoxyuridine + Phosphate  (cytosol)
   Genes: bih:BIP78_1623

5. deoxyuridine:orthophosphate 2-deoxy-D-ribosyltransferase (rxn01799_c), EC 2.4.2.1, 2.4.2.23, 2.4.2.3
   Phosphate + Deoxyuridine <-> Uracil + deoxyribose-1-phosphate  (cytosol)
   Genes: psyt:DSAG12_03462

6. UMP diphosphorylase (rxn29942_c), EC 2.4.2.9
   Uracil + PRPP -> PPi + H+ + UMP  (cytosol)
   Genes: gvg:HMPREF0421_20089

7. Rxnqt-4150 (rxn31059_c), EC 3.1.3.5
   H2O + UMP -> Uridine + Phosphate  (cytosol)
   Genes: bih:BIP78_1623

8. Uridine:Phosphate Alpha-D-Ribosyltransferase (rxn01366_c), EC 2.4.2.2, 2.4.2.3
   Phosphate + Uridine <-> Uracil + Ribose 1-phosphate  (cytosol)
   Genes: psyt:DSAG12_03462

9. Ump Kinase (rxn32095_c), EC 2.7.4.14, 2.7.4.22, 2.7.4.4
   ATP + H+ + UMP <-> ADP + UDP  (cytosol)
   Genes: ske:Sked_19860 or gvg:HMPREF0421_20809

10. ATP:dUMP phosphotransferase (rxn30447_c), EC 2.7.4.4, 2.7.4.9
   ATP + H+ + dUMP <-> ADP + dUDP  (cytosol)
   Genes: gvh:HMPREF9231_1283

11. 2'-Deoxyuridine 5'-diphosphate:oxidized-thioredoxin (rxn30431_c), EC 1.17.4.1
   UDP + trdrd <-> dUDP + trdox + H2O  (cytosol)
   Genes: mev:Metev_0772 or gvg:HMPREF0421_21333 or gvh:HMPREF9231_0189 or gva:HMPREF0424_0177

12. 2'-Deoxycytidine diphosphate:oxidized-thioredoxin 2'-oxidoreductase (rxn30430_c), EC 1.17.4.1
   CDP + trdrd <-> dCDP + H2O + trdox  (cytosol)
   Genes: mev:Metev_0772 or gvg:HMPREF0421_21333 or gvh:HMPREF9231_0189 or gva:HMPREF0424_0177

13. Cytidylate Kinase (rxn28376_c), EC 2.7.4.14, 2.7.4.25
   ATP + H+ + dCMP <-> ADP + dCDP  (cytosol)
   Genes: ske:Sked_19860

14. Thioredoxin Reductase (Nadph) (rxn32758_c), EC 1.6.4.5, 1.8.1.9
   NADPH + H+ + trdox <-> NADP + trdrd  (cytosol)
   Genes: tsm:ASU32_13775 or gvg:HMPREF0421_20118 or tac:Ta0984 or cmr:Cycma_1744

15. 5,10-Methylenetetrahydrofolate:dUMP C-methyltransferase (rxn32556_c), EC 2.1.1.45
   5-10-Methylenetetrahydrofolate + dUMP -> dTMP + Dihydrofolate  (cytosol)
   Genes: gvg:HMPREF0421_20547

16. 5'-nucleotidase (dTMP) (rxn29955_c), EC 3.1.3.35, 3.1.3.5
   dTMP + H2O -> Thymidine + Phosphate  (cytosol)
   Genes: bih:BIP78_1623

17. Thymidylate Kinase (rxn33672_c), EC 2.7.4.12, 2.7.4.13, 2.7.4.9
   ATP + H+ + dTMP <-> dTDP + ADP  (cytosol)
   Genes: gvh:HMPREF9231_1283

18. Deoxythymidine Triphosphate:Dna Deoxynucleotidyltransferase (Dna-Directed) (rxn05819_c), EC 2.7.7.7
   PPi -> TTP  (cytosol)
   Genes: gvh:HMPREF9231_1282 or hho:HydHO_0530 or gvg:HMPREF0421_20562 or gvh:HMPREF9231_0826 or sphd:HY78_02190 or gvg:HMPREF0421_20519 or sti:Sthe_0940 or gvg:HMPREF0421_21184 or doe:DENOEST_3259 or gvh:HMPREF9231_0002 or gvg:HMPREF0421_20044 or gvg:HMPREF0421_20127

19. CARBPSYN-RXN (rxn38060_c), EC 6.3.5.5
   H2CO3 + H2O + 2 ATP + L-Glutamine -> Carbamoylphosphate + 2 ADP + Phosphate + L-Glutamate + 2 H+  (cytosol)
   Genes: gvh:HMPREF9231_0807 or haxi:HAALTHF_04080n or gvh:HMPREF9231_0806

20. ASPCARBTRANS-RXN (rxn35448_c), EC 2.1.3.2
   L-Aspartate + Carbamoylphosphate -> N-Carbamoyl-L-aspartate + Phosphate + H+  (cytosol)
   Genes: gvg:HMPREF0421_20748

21. Dihydroorotase (rxn35449_c), EC 3.5.2.3
   H+ + N-Carbamoyl-L-aspartate <-> S-Dihydroorotate + H2O  (cytosol)
   Genes: gvg:HMPREF0421_20749

22. (S)-dihydroorotate:quinone oxidoreductase (rxn31423_c), EC 1.3.5.2
   Chinone + S-Dihydroorotate <-> Quinol + Orotate  (cytosol)
   Genes: gvh:HMPREF9231_1161

23. OPRT (rxn38243_c), EC 2.4.2.10
   Orotidylic acid + PPi + H+ <-> Orotate + PRPP  (cytosol)
   Genes: gvh:HMPREF9231_0811 or bla:BLA_0674

24. (S)-Dihydroorotate:Nad+ Oxidoreductase (rxn01361_c), EC 1.3.1.14, 1.3.3.2
   NAD + S-Dihydroorotate <-> NADH + H+ + Orotate  (cytosol)
   Genes: gvg:HMPREF0421_20752

25. ATP:pseudouridine 5'-phosphotransferase (rxn02375_c), EC 2.7.1.83
   Pseudouridine + ATP <-> Pseudouridine 5'-phosphate + ADP + H+  (cytosol)
   Genes: gvg:HMPREF0421_21148

26. ODCase (rxn38244_c), EC 4.1.1.23
   H+ + Orotidylic acid -> UMP + CO2  (cytosol)
   Genes: gvg:HMPREF0421_20759 or gvg:HMPREF0421_20750

27. UTP:RNA uridylyltransferase (rxn05848_c), EC 2.7.7.48, 2.7.7.52, 2.7.7.6
   PPi -> UTP  (cytosol)
   Genes: gvg:HMPREF0421_21209 or gvh:HMPREF9231_0331 or blo:BL1606 or gvg:HMPREF0421_21258 or gvh:HMPREF9231_0803

28. CTP synthase (rxn33242_c), EC 6.3.4.2
   H2O + ATP + L-Glutamine + UTP -> ADP + Phosphate + L-Glutamate + CTP + 2 H+  (cytosol)
   Genes: gvg:HMPREF0421_21084

29. CTP aminohydrolase (rxn00407_c), EC 3.5.4.13
   H2O + CTP + H+ <-> NH3 + UTP  (cytosol)
   Genes: gvh:HMPREF9231_0072

30. Utp:Ammonia Ligase (Adp-Forming) (rxn32058_c), EC 6.3.4.2
   ATP + NH3 + UTP -> ADP + Phosphate + CTP + 2 H+  (cytosol)
   Genes: gvg:HMPREF0421_21084

31. Ctp:Rna Cytidylyltransferase (Dna-Directed) (rxn05847_c), EC 2.7.7.48, 2.7.7.6
   PPi -> CTP  (cytosol)
   Genes: gvg:HMPREF0421_21209 or gvh:HMPREF9231_0331 or blo:BL1606 or gvg:HMPREF0421_21258 or gvh:HMPREF9231_0803

32. 5'-Nucleotidase (Dcmp) (rxn29952_c), EC 3.1.3.-, 3.1.3.5
   dCMP + H2O -> Deoxycytidine + Phosphate  (cytosol)
   Genes: bih:BIP78_1623

33. Cytidine-5'-Monophosphate Phosphohydrolase (rxn32982_c), EC 3.1.3.5, 3.1.3.91
   CMP + H2O -> Cytidine + Phosphate  (cytosol)
   Genes: bih:BIP78_1623

34. Polyribonucleotide:Phosphate Uridylyltransferase (rxn05843_c), EC 2.7.7.8
   Phosphate -> UDP  (cytosol)
   Genes: gvg:HMPREF0421_20335 or gvh:HMPREF9231_1219

35. Polyribonucleotide:Phosphate Cytidylyltransferase (rxn05845_c), EC 2.7.7.8
   Phosphate -> CDP  (cytosol)
   Genes: gvg:HMPREF0421_20335 or gvh:HMPREF9231_1219

36. Cytidylate Kinase (rxn27766_c), EC 2.7.4.14, 2.7.4.25
   ATP + CMP + H+ <-> ADP + CDP  (cytosol)
   Genes: ske:Sked_19860

37. Cytidine-5'-Monophosphate Phosphoribohydrolase (rxn15049_c), EC 3.2.2.10
   H2O + CMP <-> Cytosine + alpha-D-Ribose 5-phosphate  (cytosol)
   Genes: prag:EKN56_03970

38. P1,P4-Bis(5'-Uridyl)-Tetraphosphate Uridylohydrolase (rxn00714_c), EC 3.6.1.17
   UppppU + H2O -> UTP + H+ + UMP  (cytosol)
   Genes: pas:Pars_2202

Genes: gvh:HMPREF9231_1282, hho:HydHO_0530, gvg:HMPREF0421_20562, gvh:HMPREF9231_0826, sphd:HY78_02190, gvg:HMPREF0421_20519, sti:Sthe_0940, gvg:HMPREF0421_21184, doe:DENOEST_3259, gvh:HMPREF9231_0002, gvg:HMPREF0421_20044, gvg:HMPREF0421_20127, gvh:HMPREF9231_0807, haxi:HAALTHF_04080n, gvh:HMPREF9231_0806, mev:Metev_0772, gvg:HMPREF0421_21333, gvh:HMPREF9231_0189, gva:HMPREF0424_0177, gvg:HMPREF0421_20748, gvg:HMPREF0421_21148, gvh:HMPREF9231_0811, bla:BLA_0674, gvg:HMPREF0421_20759, gvg:HMPREF0421_20750, gvg:HMPREF0421_21209, gvh:HMPREF9231_0331, blo:BL1606, gvg:HMPREF0421_21258, gvh:HMPREF9231_0803, bih:BIP78_1623, gvg:HMPREF0421_20335, gvh:HMPREF9231_1219, ske:Sked_19860, gvg:HMPREF0421_20809, prag:EKN56_03970, gvh:HMPREF9231_1283, gvg:HMPREF0421_20749, gvg:HMPREF0421_20089, gvh:HMPREF9231_1161, gvg:HMPREF0421_20547, gvg:HMPREF0421_21084, tsm:ASU32_13775, gvg:HMPREF0421_20118, tac:Ta0984, cmr:Cycma_1744, gvh:HMPREF9231_1158, gvg:HMPREF0421_20398, cst:CLOST_0588, gvg:HMPREF0421_20624, pas:Pars_2202, gvh:HMPREF9231_0072, psyt:DSAG12_03462, gvg:HMPREF0421_20752